Cardiolipin Biosynthesis CL(i-12:0/a-25:0/i-19:0/i-18:0) (SMP0050983, PW051891)

Organism: Homo sapiens
Category: Disease

Description:
Cardiolipin (CL) is an important component of the inner mitochondrial membrane where it constitutes about 20% of the total lipid composition. It is essential for the optimal function of numerous enzymes that are involved in mitochondrial energy metabolism. (Wikipedia) Cardiolipin biosynthesis occurs mainly in the mitochondria, but there also exists an alternative synthesis route for CDP-diacylglycerol that takes place in the endoplasmic reticulum. This second route may supplement this pathway. All membrane-localized enzymes are coloured dark green in the image. First, dihydroxyacetone phosphate (or glycerone phosphate) from glycolysis is used by the cytosolic enzyme glycerol-3-phosphate dehydrogenase [NAD(+)] to synthesize sn-glycerol 3-phosphate. Second, the mitochondrial outer membrane enzyme glycerol-3-phosphate acyltransferase esterifies an acyl-group to the sn-1 position of sn-glycerol 3-phosphate to form 1-acyl-sn-glycerol 3-phosphate (lysophosphatidic acid or LPA). Third, the enzyme 1-acyl-sn-glycerol-3-phosphate acyltransferase converts LPA into phosphatidic acid (PA or 1,2-diacyl-sn-glycerol 3-phosphate) by esterifying an acyl-group to the sn-2 position of the glycerol backbone. PA is then transferred to the inner mitochondrial membrane to continue cardiolipin synthesis. Fourth, magnesium-dependent phosphatidate cytidylyltransferase catalyzes the conversion of PA into CDP-diacylglycerol. Fifth, CDP-diacylglycerol--glycerol-3-phosphate 3-phosphatidyltransferase synthesizes phosphatidylglycerophosphate (PGP). Sixth, phosphatidylglycerophosphatase and protein-tyrosine phosphatase dephosphorylates PGP to form phosphatidylglycerol (PG). Last, cardiolipin synthase catalyzes the synthesis of cardiolipin by transferring a phosphatidyl group from a second CDP-diacylglycerol to PG. It requires a divalent metal cation cofactor. Newly synthesized cardiolipins undergo remodeling, a process carried out by the enzyme tafazzin. A mutated tafazzin gene disrupts this post-synthetic remodeling and causes Barth syndrome (BTHS), an X-linked human disease (PMID: 16973164). BTHS patients seem to lack acyl specificity and consequently, many potential cardiolipin species can exist (PMID: 16226238).

Proteins:
Phosphatidate cytidylyltransferase 2 (CDS2, O95674); Cardiolipin synthase (CRLS1, Q9UJA2); CDP-diacylglycerol--glycerol-3-phosphate 3-phosphatidyltransferase, mitochondrial (PGS1, Q32NB8); Glycerol-3-phosphate acyltransferase 1, mitochondrial (GPAM, Q9HCL2); Glycerol-3-phosphate dehydrogenase [NAD(+)], cytoplasmic (GPD1, P21695); Phosphatidylglycerophosphatase and protein-tyrosine phosphatase 1 (PTPMT1, Q8WUK0); 1-acyl-sn-glycerol-3-phosphate acyltransferase epsilon (AGPAT5, Q9NUQ2)

Metabolites:
Anteisopentacosanoyl-CoA; CDP-DG(i-12:0/a-25:0); CDP-DG(i-19:0/i-18:0); CL(i-12:0/a-25:0/i-19:0/i-18:0); Coenzyme A; Cytidine monophosphate; Cytidine triphosphate; Dihydroxyacetone phosphate; Glycerol 3-phosphate; Hydrogen Ion; Isododecanoyl-CoA; LPA(i-12:0/0:0); NAD; NADH; PA(i-12:0/a-25:0); PG(i-12:0/a-25:0); PGP(i-12:0/a-25:0); Phosphate; Pyrophosphate; Water

Steps:
1. NADH + Dihydroxyacetone phosphate + Hydrogen Ion => NAD + Glycerol 3-phosphate; catalyst: Glycerol-3-phosphate dehydrogenase [NAD(+)], cytoplasmic (GPD1)
2. Isododecanoyl-CoA + Glycerol 3-phosphate => Coenzyme A + LPA(i-12:0/0:0); catalyst: Glycerol-3-phosphate acyltransferase 1, mitochondrial (GPAM)
3. LPA(i-12:0/0:0) + Anteisopentacosanoyl-CoA => Coenzyme A + PA(i-12:0/a-25:0); catalyst: 1-acyl-sn-glycerol-3-phosphate acyltransferase epsilon (AGPAT5)
4. PA(i-12:0/a-25:0) + Cytidine triphosphate => CDP-DG(i-12:0/a-25:0) + Pyrophosphate; catalyst: Phosphatidate cytidylyltransferase 2 (CDS2); EC 2.7.7.41
5. CDP-DG(i-12:0/a-25:0) + Glycerol 3-phosphate => Cytidine monophosphate + PGP(i-12:0/a-25:0); catalyst: CDP-diacylglycerol--glycerol-3-phosphate 3-phosphatidyltransferase, mitochondrial (PGS1); EC 2.7.8.5
6. Water + PGP(i-12:0/a-25:0) => PG(i-12:0/a-25:0) + Phosphate; catalyst: Phosphatidylglycerophosphatase and protein-tyrosine phosphatase 1 (PTPMT1)
7. PG(i-12:0/a-25:0) + CDP-DG(i-19:0/i-18:0) => Cytidine monophosphate + CL(i-12:0/a-25:0/i-19:0/i-18:0); catalyst: Cardiolipin synthase (CRLS1)

Linked pathways:
Glycolysis via Dihydroxyacetone phosphate

References:
PMID 16678169, PMID 21173190, PMID 22409430, PMID 18238778, PMID 16460752, PMID 24549054, PMID 7772607, PMID 14702039, PMID 17974005